One subsystem of Psimiae_withATPM (gestrellaa/p_simiae_modeling), a genome-scale metabolic model of an organism or community that the file does not name: 10 reactions and 32 genes.
The model file names no subsystems; reactions are grouped by the subsystem or pathway that their identifiers have in BiGG, VMH, KEGG or MetaCyc, so a group may be only a fragment of its pathway.

1. acetaldehyde:NAD+ oxidoreductase (CoA-acetylating), EC 1.2.1.10
   NAD + CoA + Acetaldehyde ⇌ NADH + Acetyl-CoA + H+  (cytosol)
   Genes: psimiae_utrecht_RASTtk.CDS.5106 and psimiae_utrecht_RASTtk.CDS.1378 and psimiae_utrecht_RASTtk.CDS.4228 and psimiae_utrecht_RASTtk.CDS.3460 and psimiae_utrecht_RASTtk.CDS.2226 and psimiae_utrecht_RASTtk.CDS.3632

2. Succinyl-CoA:acetyl-CoA C-acyltransferase, EC 2.3.1.-, 2.3.1.174, 2.3.1.16
   Acetyl-CoA + 5 H+ + Succinyl-CoA → CoA + 3-Oxoadipyl-CoA  (cytosol)
   Genes: psimiae_utrecht_RASTtk.CDS.1339

3. (S)-3-hydroxyacyl-CoA:NAD+ oxidoreductase, EC 1.1.1.35, 1.1.1.157
   NAD + 4 H+ + (3S)-3-Hydroxyadipyl-CoA ⇌ NADH + 3-Oxoadipyl-CoA  (cytosol)
   Genes: psimiae_utrecht_RASTtk.CDS.4207 and psimiae_utrecht_RASTtk.CDS.1508

4. 2-phenylacetamide amidohydrolase, EC 3.5.1.4
   H2O + H+ + 2-Phenylacetamide ⇌ NH3 + PACT  (cytosol)
   Genes: psimiae_utrecht_RASTtk.CDS.5140 and psimiae_utrecht_RASTtk.CDS.4583 and psimiae_utrecht_RASTtk.CDS.2313

5. Phenylacetaldehyde:NAD+ oxidoreductase, EC 1.2.1.5, 1.2.1.39
   H2O + NAD + alpha-Tolualdehyde ⇌ NADH + H+ + PACT  (cytosol)
   Genes: psimiae_utrecht_RASTtk.CDS.3564

6. L-Phenylalanine,tetrahydrobiopterin:oxygen oxidoreductase (4-hydroxylating), EC 1.14.16.1
   O2 + L-Phenylalanine + Tetrahydrobiopterin → H2O + L-Tyrosine + Dihydrobiopterin  (cytosol)
   Genes: psimiae_utrecht_RASTtk.CDS.3946

7. (2E)-3-(3-hydroxyphenyl)prop-2-enoate,NADH:oxygen oxidoreductase (2-hydroxylating), EC 1.14.13.127
   NADH + O2 + H+ + 3-Coumaric acid → H2O + NAD + 2,3-dihydroxicinnamic acid  (cytosol)
   Genes: psimiae_utrecht_RASTtk.CDS.3616

8. 3-(3-hydroxyphenyl)propanoate,NADH:oxygen oxidoreductase (2-hydroxylating), EC 1.14.13.127
   NADH + O2 + H+ + Dihydro-3-coumaric acid → H2O + NAD + 2,3-Dihydroxyphenylpropanoate  (cytosol)
   Genes: psimiae_utrecht_RASTtk.CDS.3616

9. L-Phenylalanine:2-oxoglutarate aminotransferase, EC 2.6.1.1, 2.6.1.9, 2.6.1.58, 2.6.1.5, 2.6.1.57
   2-Oxoglutarate + L-Phenylalanine ⇌ L-Glutamate + Phenylpyruvate  (cytosol)
   Genes: psimiae_utrecht_RASTtk.CDS.3707 or (psimiae_utrecht_RASTtk.CDS.1620 and psimiae_utrecht_RASTtk.CDS.878 and psimiae_utrecht_RASTtk.CDS.4627) or (psimiae_utrecht_RASTtk.CDS.3707 and psimiae_utrecht_RASTtk.CDS.3948) or (psimiae_utrecht_RASTtk.CDS.1816 and psimiae_utrecht_RASTtk.CDS.3178 and psimiae_utrecht_RASTtk.CDS.4171 and psimiae_utrecht_RASTtk.CDS.2697 and psimiae_utrecht_RASTtk.CDS.5599 and psimiae_utrecht_RASTtk.CDS.2581 and psimiae_utrecht_RASTtk.CDS.2953 and psimiae_utrecht_RASTtk.CDS.3774 and psimiae_utrecht_RASTtk.CDS.2989 and psimiae_utrecht_RASTtk.CDS.2349 and psimiae_utrecht_RASTtk.CDS.3948)

10. Phenylpyruvate:oxygen oxidoreductase (hydroxylating,decarboxylating), EC 1.13.11.27
   O2 + Phenylpyruvate → CO2 + 2-Hydroxyphenylacetate  (cytosol)
   Genes: psimiae_utrecht_RASTtk.CDS.4843 and psimiae_utrecht_RASTtk.CDS.2787

Genes: psimiae_utrecht_RASTtk.CDS.5106, psimiae_utrecht_RASTtk.CDS.1378, psimiae_utrecht_RASTtk.CDS.4228, psimiae_utrecht_RASTtk.CDS.3460, psimiae_utrecht_RASTtk.CDS.2226, psimiae_utrecht_RASTtk.CDS.3632, psimiae_utrecht_RASTtk.CDS.5140, psimiae_utrecht_RASTtk.CDS.4583, psimiae_utrecht_RASTtk.CDS.2313, psimiae_utrecht_RASTtk.CDS.4843, psimiae_utrecht_RASTtk.CDS.2787, psimiae_utrecht_RASTtk.CDS.3946, psimiae_utrecht_RASTtk.CDS.4207, psimiae_utrecht_RASTtk.CDS.1508, psimiae_utrecht_RASTtk.CDS.3564, psimiae_utrecht_RASTtk.CDS.3616, psimiae_utrecht_RASTtk.CDS.1339, psimiae_utrecht_RASTtk.CDS.3707, psimiae_utrecht_RASTtk.CDS.1620, psimiae_utrecht_RASTtk.CDS.878, psimiae_utrecht_RASTtk.CDS.4627, psimiae_utrecht_RASTtk.CDS.3948, psimiae_utrecht_RASTtk.CDS.1816, psimiae_utrecht_RASTtk.CDS.3178, psimiae_utrecht_RASTtk.CDS.4171, psimiae_utrecht_RASTtk.CDS.2697, psimiae_utrecht_RASTtk.CDS.5599, psimiae_utrecht_RASTtk.CDS.2581, psimiae_utrecht_RASTtk.CDS.2953, psimiae_utrecht_RASTtk.CDS.3774, psimiae_utrecht_RASTtk.CDS.2989, psimiae_utrecht_RASTtk.CDS.2349

Subsystem: Phenylalanine metabolism